ABC transporters - Helicobacter pylori Shi470
KEGG pathway hps02010
Organism: Helicobacter pylori Shi470 (Prokaryotes > Bacteria > Campylobacterota > Helicobacter)
Derived from the reference map by orthology, which does not show that the pathway is active here.
Class: Environmental Information Processing > Membrane transport

Interactions and regulation (reference wiring, genes placed by orthology):
* Key: -> activation, -| inhibition, => induced expression, =| repressed expression, --- binding, -+- dissociation, ..> indirect effect, -/- lost interaction, ... state change.
* Molybdate is linked to the complex of HPSH_02340 [modC] + HPSH_02335 [modB] + HPSH_02330 [modA] (relation type not given)
* L-Cystine is linked to the complex of HPSH_04940 [tcyB] + HPSH_04945 [tcyA] (relation type not given)
* Lipopolysaccharide is linked to the complex of HPSH_03290 [lptB] + HPSH_07675 [lptG] + HPSH_05605 [lptF] (relation type not given)
* Betaine/Choline/L-Proline is linked to the complex of HPSH_02715 [opuA] + HPSH_02720 [opuC] (relation type not given)
* D-Methionine is linked to the complex of HPSH_08210 [metN] + HPSH_08215 [metI] + HPSH_08150 [metQ] (relation type not given)
* Dipeptide/Heme/5-Aminolevulinate is linked to the complex of HPSH_01565 [dppF] + HPSH_01560 [dppD] + HPSH_01555 [dppC] + HPSH_01550 [dppB] + HPSH_01545 [dppA] (relation type not given)
* Phospholipid is linked to the complex of HPSH_07505 [mlaF] + HPSH_07510 [mlaE] + HPSH_07500 [mlaD] (relation type not given)

Genes:
* HPSH_02330: molybdenum ABC transporter ModA [K02020]
* HPSH_02335: molybdenum ABC transporter ModB [K02018]
* HPSH_02340: molybdenum ABC transporter ModD [K02017; EC 7.3.2.5]
* HPSH_02720: osmoprotection protein (proWX) [K05845]
* HPSH_02715: osmoprotection protein (proV) [K05847; EC 7.6.2.9]
* HPSH_07500: ABC transport system substrate binding protein [K02067]
* HPSH_07510: hypothetical protein [K02066]
* HPSH_07505: ABC transporter ATP-binding protein [K02065]
* HPSH_04945: ABC-type polar amino acid transport,periplasmic component [K02424]
* HPSH_04940: amino acid ABC transporter, permease protein [K10009]
* HPSH_08150: outer membrane protein [K02073]
* HPSH_08215: ABC transporter, permease protein [K02072]
* HPSH_08210: ABC transporter, ATP-binding protein [K02071]
* HPSH_01545: periplasmic dipeptide-binding protein [K12368]
* HPSH_01550: dipeptide permease protein [K12369]
* HPSH_01555: dipeptide permease protein [K12370]
* HPSH_01560: dipeptide ABC transporter, ATP-binding protein (dppD) [K12371]
* HPSH_01565: dipeptide transport system atp-binding protein [K12372]
* HPSH_06490: hypothetical protein [K13893]
* HPSH_01305: oligopeptide permease integral membrane protein [K13895]
* HPSH_01300: oligopeptide permease ATPase protein [K13896]
* HPSH_05605: hypothetical protein [K07091]
* HPSH_07675: hypothetical protein [K11720]
* HPSH_03290: putative abc transporter, ATP-binding protein [K06861; EC 7.5.2.5]
* HPSH_03085: cell division membrane protein (ftsX) [K09811]
* HPSH_03090: cell division protein [K09812]
* HPSH_01905: multidrug resistance protein (msbA) [K11085; EC 7.5.2.6]
